SRR9220396.asm1 (Gibbons-Lab/2021_microbiome_course_data): Murein Biosynthesis
Organism: an organism or community that the file does not name
13 reactions and 6 genes.
The model file names no subsystems; reactions are grouped by the subsystem or pathway that their identifiers have in BiGG, VMH, KEGG or MetaCyc, so a group may be only a fragment of its pathway.

reaction | equation | compartment | EC | gene rule | PMID
ACNPLYS: N-Acetylneuraminate pyruvate-lyase | N-Acetyl-D-mannosamine + H2O + Phosphoenolpyruvate ⇌ N-Acetylneuraminate + Phosphate | cytosol | 2.5.1.56 | - | -
MDDCP5pp: Murein D,D-carboxypeptidase (murein5p3p) (periplasm) | H2O + Two linked disacharide pentapeptide and tripeptide murein units (uncrosslinked, middle of chain) → D-Alanine + Two linked disacharide tetrapeptide and tripeptide murein units (uncrosslinked, middle of chain) | periplasm | 3.4.16.4 | k141_135_35 | -
MLDCP2Bpp: Murein L,D-carboxypeptidase (murein4p3p) (periplasm) | H2O + Two linked disacharide tetrapeptide and tripeptide murein units (uncrosslinked, middle of chain) → D-Alanine + Two linked disacharide tripeptide murein units (uncrosslinked, middle of chain) | periplasm | 3.4.17.13 | - | -
MPTG: Murein polymerizing transglycosylase | 2 Undecaprenyl-diphospho-N-acetylmuramoyl-(N-acetylglucosamine)-L-ala-D-glu-meso-2,6-diaminopimeloyl-D-ala-D-ala [cytosol] → 2 H+ [cytosol] + Two linked disacharide pentapeptide murein units (uncrosslinked, middle of chain) [periplasm] + 2 Undecaprenyl diphosphate [cytosol] | several | - | k141_192_46 or k141_210_10 or k141_70_11 or (k141_192_46 and k141_210_10) or (k141_192_46 and k141_70_11) | -
MCTP1App: Murein crosslinking transpeptidase 1A:(A2pm->D-ala) (periplasm) | Two linked disacharide pentapeptide murein units (uncrosslinked, middle of chain) → D-Alanine + Two disacharide linked murein units, pentapeptide crosslinked tetrapeptide (A2pm->D-ala) (middle of chain) | periplasm | - | k141_126_23 or k141_140_46 or k141_210_10 or k141_70_11 or (k141_126_23 and k141_140_46 and k141_210_10) or (k141_126_23 and k141_140_46 and k141_70_11) | -
MDDCP1pp: Murein D,D-carboxypeptidase (murein5px4p) (periplasm) | H2O + Two disacharide linked murein units, pentapeptide crosslinked tetrapeptide (A2pm->D-ala) (middle of chain) → D-Alanine + Two disacharide linked murein units, tetrapeptide corsslinked tetrapeptide (A2pm->D-ala) (middle of chain) | periplasm | 3.4.16.4 | k141_135_35 | -
MCTP1Bpp: Murein crosslinking transpeptidase 1B:(A2pm->A2pm) (periplasm) | Two linked disacharide pentapeptide murein units (uncrosslinked, middle of chain) → D-Alanyl-D-alanine + Two disacharide linked murein units, pentapeptide corsslinked tripeptide (A2pm->A2pm) (middle of chain) | periplasm | - | k141_126_23 or k141_210_10 or k141_70_11 | -
MDDCP3pp: Murein D,D-carboxypeptidase (murein5p5p) (periplasm) | H2O + Two linked disacharide pentapeptide murein units (uncrosslinked, middle of chain) → D-Alanine + Two linked disacharide pentapeptide and tetrapeptide murein units (uncrosslinked, middle of chain) | periplasm | 3.4.16.4 | k141_135_35 | -
MDDCP4pp: Murein D,D-carboxypeptidase (murein5p4p) (periplasm) | H2O + Two linked disacharide pentapeptide and tetrapeptide murein units (uncrosslinked, middle of chain) → D-Alanine + Two linked disacharide tetrapeptide murein units (uncrosslinked, middle of chain) | periplasm | 3.4.16.4 | k141_135_35 | -
MLDCP1Bpp: Murein L,D-carboxypeptidase (murein4p4p) (periplasm) | H2O + Two linked disacharide tetrapeptide murein units (uncrosslinked, middle of chain) → D-Alanine + Two linked disacharide tetrapeptide and tripeptide murein units (uncrosslinked, middle of chain) | periplasm | 3.4.17.13 | - | -
MPTG2: Murein polymerizing transglycosylase 2 (three linked units) | Two linked disacharide pentapeptide murein units (uncrosslinked, middle of chain) [periplasm] + Undecaprenyl-diphospho-N-acetylmuramoyl-(N-acetylglucosamine)-L-ala-D-glu-meso-2,6-diaminopimeloyl-D-ala-D-ala [cytosol] → H+ [cytosol] + Three linked disacharide pentapeptide murein units (uncrosslinked, middle of chain) [periplasm] + Undecaprenyl diphosphate [cytosol] | several | - | k141_192_46 or k141_210_10 or k141_70_11 or (k141_192_46 and k141_210_10) or (k141_192_46 and k141_70_11) | -
MCTP2App: Murein crosslinking transpeptidase 1A:(A2pm->D-ala) (periplasm) | Three linked disacharide pentapeptide murein units (uncrosslinked, middle of chain) → 2 D-Alanine + Three disacharide linked murein units (pentapeptide crosslinked tetrapeptide (A2pm->D-ala) tetrapeptide corsslinked tetrapeptide (A2pm->D-ala)) (middle of chain) | periplasm | - | k141_126_23 or k141_140_46 or k141_210_10 or k141_70_11 or (k141_126_23 and k141_140_46 and k141_210_10) or (k141_126_23 and k141_140_46 and k141_70_11) | -
MDDCP2pp: Murein D,D-carboxypeptidase (murein5px4px4p) (periplasm) | H2O + Three disacharide linked murein units (pentapeptide crosslinked tetrapeptide (A2pm->D-ala) tetrapeptide corsslinked tetrapeptide (A2pm->D-ala)) (middle of chain) → D-Alanine + Three disacharide linked murein units (tetrapeptide crosslinked tetrapeptide (A2pm->D-ala) & tetrapeptide corsslinked tetrapeptide (A2pm->D-ala)) (middle of chain) | periplasm | 3.4.16.4 | k141_135_35 | -

Genes: k141_126_23, k141_140_46, k141_210_10, k141_70_11, k141_135_35, k141_192_46